Degradation of aromatic compounds - Bacillus sp. LM 4-2
KEGG pathway balm01220
Organism: Bacillus sp. LM 4-2 (Prokaryotes > Bacteria > Bacilli > Bacillus)
Genes are placed on KEGG's reference pathway by orthology. The organism may not use every step.
Class: Pathway map

[Reactions]
  Catechol => 2-Hydroxymuconate semialdehyde. Catechol + Oxygen <=> 2-Hydroxymuconate semialdehyde (R00816, EC 1.13.11.2). Catalysed by catechol 2,3-dioxygenase: BsLM_0860.
  2-Hydroxymuconate <=> gamma-Oxalocrotonate (R03966, EC 5.3.2.6). Catalysed by 4-oxalocrotonate tautomerase: BsLM_3782.
  4-Methylcatechol => 2-Hydroxy-5-methyl-cis,cis-muconic semialdehyde. 4-Methylcatechol + Oxygen <=> 2-Hydroxy-5-methyl-cis,cis-muconic semialdehyde (R05295, EC 1.13.11.2). Catalysed by catechol 2,3-dioxygenase: BsLM_0860.
  2-Hydroxy-5-methyl-cis,cis-muconate <=> 2-Oxo-5-methyl-cis-muconate (R05389, EC 5.3.2.6). Catalysed by 4-oxalocrotonate tautomerase: BsLM_3782.
  2-Carboxy-2,5-dihydro-5-oxofuran-2-acetate => 2-Oxo-2,3-dihydrofuran-5-acetate. 2-Carboxy-2,5-dihydro-5-oxofuran-2-acetate <=> 2-Oxo-2,3-dihydrofuran-5-acetate + CO2 (R03470, EC 4.1.1.44). Catalysed by 4-carboxymuconolactone decarboxylase: BsLM_2653, BsLM_3883.
  2,3-Dihydroxytoluene => 2-Hydroxy-6-keto-2,4-heptadienoate. 2,3-Dihydroxytoluene + Oxygen <=> 2-Hydroxy-6-keto-2,4-heptadienoate (R04089, EC 1.13.11.2). Catalysed by catechol 2,3-dioxygenase: BsLM_0860.
  Phenol => 4-Hydroxybenzoate. 4-Hydroxybenzoate <=> Phenol + CO2 (R01238, EC 4.1.1.61). Catalysed by vanillate/4-hydroxybenzoate decarboxylase subunit C: BsLM_0380; flavin prenyltransferase: BsLM_0379; vanillate/4-hydroxybenzoate decarboxylase subunit D: BsLM_0381.
  4-Hydroxyphenylacetate => 3,4-Dihydroxyphenylacetate. 4-Hydroxyphenylacetate + Oxygen + NADH + H+ <=> 3,4-Dihydroxyphenylacetate + NAD+ + H2O (R02698, EC 1.14.14.9). Catalysed by 4-hydroxyphenylacetate 3-monooxygenase: BsLM_1985.
  3-Vinylcatechol => 2-Hydroxy-6-oxoocta-2,4,7-trienoate. 3-Vinylcatechol + Oxygen <=> 2-Hydroxy-6-oxoocta-2,4,7-trienoate (R05404, EC 1.13.11.2). Catalysed by catechol 2,3-dioxygenase: BsLM_0860.
  1-Hydroxymethylnaphthalene => 1-Naphthaldehyde. 1-Hydroxymethylnaphthalene + NAD+ <=> 1-Naphthaldehyde + NADH + H+ (R06917, EC 1.1.1.1). Catalysed by S-(hydroxymethyl)glutathione dehydrogenase / alcohol dehydrogenase: BsLM_2649.
  (2-Naphthyl)methanol => 2-Naphthaldehyde. (2-Naphthyl)methanol + NAD+ <=> 2-Naphthaldehyde + NADH + H+ (R06927, EC 1.1.1.1). Catalysed by S-(hydroxymethyl)glutathione dehydrogenase / alcohol dehydrogenase: BsLM_2649.
